Lactobacillus rhamnosus strain Lrh39 (Tjmoutinho/Lactobacillus): Phenylalanine, tyrosine and tryptophan biosynthesis
Organism: Lacticaseibacillus rhamnosus
7 reactions and 9 genes.
The model file names no subsystems; reactions are grouped by the subsystem or pathway that their identifiers have in BiGG, VMH, KEGG or MetaCyc, so a group may be only a fragment of its pathway.

- NADP + Shikimate ⇌ NADPH + H+ + 3-Dehydroshikimate in the cytosol. Shikimate:NADP+ 3-oxidoreductase (EC 1.1.1.25, 1.1.1.282), encoded by 47715_._278_._peg_._2395 or 47715_._278_._peg_._2397.
- Oxaloacetate + Pretyrosine ⇌ L-Aspartate + Prephenate in the cytosol. L-arogenate:2-oxoglutarate aminotransferase (EC 2.6.1.57, 2.6.1.78), encoded by 47715_._278_._peg_._657 or 47715_._278_._peg_._665.
- Anthranilate + PRPP → PPi + H+ + N-5-phosphoribosyl-anthranilate in the cytosol. N-(5-Phospho-D-ribosyl)anthranilate:pyrophosphate phosphoribosyl-transferase (EC 2.4.2.18), encoded by 47715_._278_._peg_._1819.
- N-5-phosphoribosyl-anthranilate ⇌ 1-(2-carboxyphenylamino)-1-deoxyribulose 5-phosphate in the cytosol. N-(5-Phospho-beta-D-ribosyl)anthranilate ketol-isomerase (EC 5.3.1.24), encoded by 47715_._278_._peg_._1817.
- H+ + 1-(2-carboxyphenylamino)-1-deoxyribulose 5-phosphate → H2O + CO2 + Indoleglycerol phosphate in the cytosol. 1-(2-Carboxyphenylamino)-1-deoxy-D-ribulose-5-phosphate carboxy-lyase(cyclizing) (EC 4.1.1.48), encoded by 47715_._278_._peg_._1818.
- Indoleglycerol phosphate ⇌ Glyceraldehyde3-phosphate + indol in the cytosol. (1S,2R)-1-C-(indol-3-yl)glycerol 3-phosphate D-glyceraldehyde-3-phosphate-lyase (EC 4.1.2.8, 4.2.1.20), encoded by 47715_._278_._peg_._1815 and 47715_._278_._peg_._1816.
- L-Serine + indol → H2O + L-Tryptophan in the cytosol. L-serine hydro-lyase (adding indole; L-tryptophan-forming) (EC 4.2.1.122, 4.2.1.20), encoded by 47715_._278_._peg_._1815 and 47715_._278_._peg_._1816.